One subsystem of Caccosoma_faecigallinarum_corn_gapFilled_adapted (ParkinsonLab/Chicken_microbiome), a genome-scale metabolic model of an organism or community that the file does not name: 4 reactions and 2 genes.

1. Ethanol:NADP+ oxidoreductase, EC 1.1.1.2
   NADP + Ethanol ⇌ H+ + Acetaldehyde + NADPH  (cytosol)
   Genes: k141_217_19569_18496

2. Glycerol:NADP+ oxidoreductase, EC 1.1.1.2
   NADP + Glycerol ⇌ H+ + NADPH + D-Glyceraldehyde  (cytosol)
   Genes: k141_131_6633_5851 or k141_217_19569_18496

3. indole-3-ethanol:NADP+ oxidoreductase, EC 1.1.1.2
   NADP + Tryptophol ⇌ H+ + NADPH + Indoleacetaldehyde  (cytosol)
   Genes: k141_217_19569_18496

4. 6-Hydroxyhexanoate:NADP+ oxidoreductase, EC 1.1.1.2
   NADP + 6-Hydroxyhexanoate ⇌ H+ + NADPH + 6-Oxohexanoate  (cytosol)
   Genes: k141_217_19569_18496

Genes: k141_217_19569_18496, k141_131_6633_5851

Subsystem: erythritol biosynthesis I